SRR9206171.asm1 (Gibbons-Lab/2021_microbiome_course_data): Pentose phosphate pathway
Organism: an organism or community that the file does not name
12 reactions and 10 genes.
The model file names no subsystems; reactions are grouped by the subsystem or pathway that their identifiers have in BiGG, VMH, KEGG or MetaCyc, so a group may be only a fragment of its pathway.

1. Glucose 6-phosphate dehydrogenase, EC 1.1.1.363, 1.1.1.49
   D-Glucose 6-phosphate + Nicotinamide adenine dinucleotide phosphate <=> 6-phospho-D-glucono-1,5-lactone + H+ + Nicotinamide adenine dinucleotide phosphate - reduced  (cytosol)
   Rhea 15841, 15842; KEGG R00835; MetaNetX MNXR99907

2. 6-phosphogluconolactonase, EC 3.1.1.31
   6-phospho-D-glucono-1,5-lactone + H2O => 6-Phospho-D-gluconate + H+  (cytosol)
   Genes: k141_61_56
   Rhea 12556, 12557; KEGG R02035; MetaNetX MNXR102539

3. 6-phosphogluconate dehydratase, EC 4.2.1.12
   6-Phospho-D-gluconate => 2-Dehydro-3-deoxy-D-gluconate 6-phosphate + H2O  (cytosol)
   Genes: k141_22_32
   Rhea 17277, 17278; KEGG R02036; MetaNetX MNXR97898

4. 2-dehydro-3-deoxy-phosphogluconate aldolase, EC 4.1.2.14, 4.1.2.55
   2-Dehydro-3-deoxy-D-gluconate 6-phosphate => Glyceraldehyde 3-phosphate + Pyruvate  (cytosol)
   Rhea 17089, 17090; KEGG R05605; MetaNetX MNXR97897

5. Transaldolase, EC 2.2.1.2
   Glyceraldehyde 3-phosphate + Sedoheptulose 7-phosphate <=> D-Erythrose 4-phosphate + D-Fructose 6-phosphate  (cytosol)
   Genes: k141_42_1
   Rhea 17053, 17054; KEGG R01827; MetaNetX MNXR104715

6. Sedoheptulose 1,7-bisphosphate D-glyceraldehyde-3-phosphate-lyase, EC 4.1.2.13
   Sedoheptulose 1,7-bisphosphate <=> Dihydroxyacetone phosphate + D-Erythrose 4-phosphate  (cytosol)
   Genes: k141_30_214
   Rhea 30167, 30168; KEGG R01829; MetaNetX MNXR99461

7. Transketolase, EC 2.2.1.1
   D-Erythrose 4-phosphate + D-Xylulose 5-phosphate <=> D-Fructose 6-phosphate + Glyceraldehyde 3-phosphate  (cytosol)
   Genes: k141_45_40
   Rhea 27626, 27627; KEGG R01830; MetaNetX MNXR104869

8. Transketolase, EC 2.2.1.1
   Alpha-D-Ribose 5-phosphate + D-Xylulose 5-phosphate <=> Glyceraldehyde 3-phosphate + Sedoheptulose 7-phosphate  (cytosol)
   Genes: k141_45_40
   MetaNetX MNXR104868

9. Phosphofructokinase (s7p), EC 2.7.1.11
   ATP + Sedoheptulose 7-phosphate => ADP + H+ + Sedoheptulose 1,7-bisphosphate  (cytosol)
   Genes: k141_0_105 or k141_34_144
   Rhea 31443, 31444; KEGG R01843; MetaNetX MNXR102510

10. Glucose 6 phosphate isomerase, EC 5.1.3.15, 5.3.1.9
   D-Glucose 6-phosphate <=> Beta D glucose 6 phosphate  (cytosol)
   Genes: k141_0_2
   MetaNetX MNXR99909

11. Ribose-5-phosphate isomerase, EC 5.3.1.6
   Alpha-D-Ribose 5-phosphate <=> D-Ribulose 5-phosphate  (cytosol)
   Genes: k141_26_39
   MetaNetX MNXR104084

12. Ribulose 5-phosphate 3-epimerase, EC 5.1.3.1
   D-Ribulose 5-phosphate <=> D-Xylulose 5-phosphate  (cytosol)
   Genes: k141_26_68
   Rhea 13677, 13678; KEGG R01529; MetaNetX MNXR104083

Genes: k141_22_32, k141_30_214, k141_0_2, k141_0_105, k141_34_144, k141_61_56, k141_26_68, k141_26_39, k141_42_1, k141_45_40